One subsystem of iCN718 strain model 470.3358, a genome-scale metabolic model of Acinetobacter baumannii strain 470.3358: 3 reactions and 1 gene.

1. L-alanine transport via ABC system
   L-Alanine [extracellular space] + ATP C10H12N5O13P3 [cytosol] + H2O [cytosol] => ADP C10H12N5O10P2 [cytosol] + L-Alanine [cytosol] + H+ [cytosol] + Phosphate [cytosol]

2. L alanine reversible transport via proton symport
   L-Alanine [extracellular space] + H+ [extracellular space] => L-Alanine [cytosol] + H+ [cytosol]

3. Alanine-Sodium symporter
   L-Alanine [extracellular space] + Sodium [extracellular space] => L-Alanine [cytosol] + Sodium [cytosol]
   Genes: ABAYE0689

Subsystem: ALA transport